Lysine metabolism in Streptococcus pneumoniae GA13338
Subsystem of AGORA2 Streptococcus pneumoniae GA13338, a genome-scale metabolic model of Streptococcus pneumoniae GA13338, version 2.01. It holds 8 reactions and 8 genes.

reaction | equation | compartment | EC | gene rule | PMID
4HTHDS: 4-hydroxy-tetrahydrodipicolinate synthase | L-Aspartate 4-semialdehyde + Pyruvate <-> 4-hydroxy-tetrahydrodipicolinate + Water + proton | cytosol | - | 760769.3.1010.peg or 760769.3.1773.peg | -
4HTHDR: 4-hydroxy-tetrahydrodipicolinate reductase | 4-hydroxy-tetrahydrodipicolinate + proton + Nicotinamide adenine dinucleotide - reduced <-> Water + Nicotinamide adenine dinucleotide + 2,3,4,5-Tetrahydrodipicolinate | cytosol | - | 760769.3.1526.peg | -
26DAPLLATi: L,L-diaminopimelate aminotransferase (irreversible) | L-glutamate + Water + proton + 2,3,4,5-Tetrahydrodipicolinate -> LL-2,6-Diaminoheptanedioate + 2-Oxoglutarate | cytosol | - | 760769.3.2067.peg | -
ACEDIPIT: Acetyl-L,L-diaminopimelate aminotransferase | 2-Oxoglutarate + N6-Acetyl-LL-2,6-diaminoheptanedioate <-> N Acetyl L 2 amino 6 oxopimelate + L-glutamate | cytosol | 2.6.1.- | 760769.3.2066.peg | -
L2A6OD2s: 2,3,4,5-Tetrahydrodipicolinate conversion to L-2-Amino-6-oxopimelate (spontaneous) | Water + proton + 2,3,4,5-Tetrahydrodipicolinate -> L-2-Amino-6-oxopimelate | cytosol | - | - | -
DAPDAi: N-acetyl-L,L-diaminopimelate deacetylase irreversible | Water + N6-Acetyl-LL-2,6-diaminoheptanedioate -> LL-2,6-Diaminoheptanedioate + Acetate | cytosol | - | SPAR28_RS13465 | -
DAPDC: diaminopimelate decarboxylase | meso-2,6-Diaminoheptanedioate + proton -> Carbon dioxide + L-lysine | cytosol | 4.1.1.20 | SPAR28_RS12875 | -
LYSDC: lysine decarboxylase | proton + L-lysine -> 1,5-Diaminopentane + Carbon dioxide | cytosol | 4.1.1.18 | SPAR28_RS07855 | -

Genes: 760769.3.2067.peg, 760769.3.1526.peg, 760769.3.1010.peg, 760769.3.1773.peg, 760769.3.2066.peg, SPAR28_RS13465, SPAR28_RS12875, SPAR28_RS07855